workspaceFinalTests12thSep (franciscozorrilla/Chalmers-iGEM2018): Beta oxidation of di-unsaturated fatty acids (n-6) (mitochondrial)
Organism: an organism or community that the file does not name
5 reactions.

1. HMR_3275, EC 1.3.8.7, 1.3.8.8, 1.3.8.9
   FAD + linoleoyl-CoA => FADH2 + trans,cis,cis-2,9,12-octadecatrienoyl-CoA  (system)

2. HMR_3280, EC 1.3.8.7, 1.3.8.8, 1.3.8.9
   cis,cis-palmito-7,10-dienoyl-CoA + FAD => FADH2 + trans,cis,cis-2,7,10-hexadecatrienoyl-CoA  (system)

3. HMR_3284, EC 1.3.8.7, 1.3.8.8, 1.3.8.9
   cis,cis-myristo-5,8-dienoyl-CoA + FAD => FADH2 + trans-2-cis,cis-5,8-tetradecatrienoyl-CoA  (system)

4. HMR_3288, EC 5.3.3.8
   cis,cis-3,6-dodecadienoyl-CoA + FAD => FADH2 + trans,cis-lauro-2,6-dienoyl-CoA  (system)

5. HMR_3294, EC 1.3.8.7, 1.3.8.8, 1.3.8.9
   4-cis-decenoyl-CoA + FAD => 2-trans-4-cis-decadienoyl-CoA + FADH2  (system)